Pyruvate metabolism in Staphylococcus aureus subsp aureus VC40
Subsystem of AGORA2 Staphylococcus aureus subsp aureus VC40, a genome-scale metabolic model of Staphylococcus aureus subsp aureus VC40, version 2.01. It holds 22 reactions and 26 genes.

1. aldehyde dehydrogenase (aminoacetaldehyde, nad[c]), EC 1.2.1.3
   Aminoacetaldehyde + H2O + NAD+ <=> Glycine + 2 H+ + NADH  (cytosol)
   Genes: SAVC_RS10340 or SAVC_RS09645

2. acetoin dehydrogenase, EC 1.1.1.5
   (R)-Acetoin + NAD+ => Diacetyl + H+ + NADH  (cytosol)
   Genes: SAVC_RS00405

3. 2-Oxogluterate synthase, EC 1.2.4.2, 1.8.1.4, 2.3.1.61
   CO2 + NADH + Succinyl-CoA => 2-Oxoglutarate + CoA + NAD+  (cytosol)
   Genes: SAVC_RS06750 or SAVC_RS06745

4. alcohol dehydrogenase (glycerol), EC 1.1.1.1
   D-Glyceraldehyde + H+ + NADH <=> Glycerol + NAD+  (cytosol)
   Genes: SAVC_RS02885 or SAVC_RS00535

5. Dihydroxyacetone phosphotransferase, EC 2.7.1.121
   glycerone + Phosphoenolpyruvate => Dihydroxyacetone phosphate + Pyruvate  (cytosol)
   Genes: SAVC_RS03115 or SAVC_RS03115 or SAVC_RS03110 or SAVC_RS03105

6. D-Lactate Dehydrogenase, EC 1.1.1.28
   D-lactate + NAD+ <=> H+ + NADH + Pyruvate  (cytosol)
   Genes: SAVC_RS12780 or SAVC_RS12575

7. pyruvate formate lyase, EC 2.3.1.54
   CoA + Pyruvate => Acetyl-CoA + Formate  (cytosol)
   Genes: SAVC_RS00890 or SAVC_RS00895

8. acetaldehyde dehydrogenase (acetylating), EC 1.2.1.10
   Acetaldehyde + CoA + NAD+ <=> Acetyl-CoA + H+ + NADH  (cytosol)
   Genes: SAVC_RS00535

9. Acetyl-CoA:carbon-dioxide ligase (ADP-forming), EC 6.4.1.2
   Acetyl-CoA + Carboxybiotin-carboxyl-carrier protein => Holocarboxylase (biotin covalent bound to Lys residue of apoC) + Malonyl-CoA  (cytosol)
   Genes: SAVC_RS08225 and SAVC_RS08230

10. phosphotransacetylase, EC 2.3.1.8
   Acetyl-CoA + phosphate <=> Acetyl phosphate + CoA  (cytosol)
   Genes: SAVC_RS02745

11. acetate kinase, EC 2.7.2.1
   Acetate + ATP <=> Acetyl phosphate + ADP  (cytosol)
   Genes: SAVC_RS08285

12. acylphosphatase (2), EC 3.6.1.7
   Acetyl phosphate + H2O => Acetate + H+ + phosphate  (cytosol)
   Genes: SAVC_RS06700

13. pyruvate oxidase, EC 1.2.2.2
   H2O + Pyruvate + Ubiquinone-8 => Acetate + CO2 + Ubiquinol-8  (cytosol)
   Genes: SAVC_RS12660 or SAVC_RS12660

14. pyruvate decarboxylase, EC 4.1.1.1
   H+ + Pyruvate => Acetaldehyde + CO2  (cytosol)
   Genes: SAVC_RS00730

15. Hydroxyacylglutathione Hydrolase, EC 3.1.2.6
   H2O + (R)-S-lactoylglutathionate(1-) => Reduced glutathione + H+ + D-lactate  (cytosol)
   Genes: SAVC_RS07460

16. D-Lactate dehydrogenase irreversible, EC 1.1.2.4, 1.1.2.5
   2 Ferricytochrome c + D-lactate => 2 Ferrocytochrome C + 2 H+ + Pyruvate  (cytosol)
   Genes: SAVC_RS12575 or SAVC_RS12780

17. D-lactate dehydrogenase, EC 1.1.2.4
   D-lactate + Ubiquinone-8 => Pyruvate + Ubiquinol-8  (cytosol)
   Genes: SAVC_RS12780 or SAVC_RS12575

18. Lactaldehyde Dehydrogenase, EC 1.2.1.22
   H2O + (S)-lactaldehyde + NAD+ => 2 H+ + L-lactate + NADH  (cytosol)
   Genes: SAVC_RS00630

19. L-Lactate dehydrogenase, irreversible
   2 Ferricytochrome c + L-lactate => 2 Ferrocytochrome C + 2 H+ + Pyruvate  (cytosol)
   Genes: SAVC_RS12995 or SAVC_RS00985

20. L-Lactate dehydrogenase (ubiquinone), EC 1.1.2.3
   L-lactate + Ubiquinone-8 => Pyruvate + Ubiquinol-8  (cytosol)
   Genes: SAVC_RS00985 or SAVC_RS12995

21. L-Lactate dehydrogenase (menaquinone), EC 1.1.2.3
   L-lactate + Menaquinone 8 => Menaquinol 8 + Pyruvate  (cytosol)
   Genes: SAVC_RS00985 or SAVC_RS12995

22. Malic Enzyme (NADP), EC 1.1.1.40
   L-malate + NADP+ => CO2 + NADPH + Pyruvate  (cytosol)
   Genes: SAVC_RS08235